Phospholipid Biosynthesis CL(10:0/19:1(9Z)/10:0/19:1(9Z)) (SMP0647050)

Organism: Neisseria macacae ATCC 33926
Category: Metabolite Pathway / Metabolic
Propagated by homology from SMP0001778

Description
Phospholipids are membrane components in E. coli. The major phospholipids of E. coli are phosphatidylethanolamine, phosphatidylglycerol, and cardiolipin. All phospholipids contain sn-glycerol-3-phosphate esterified with fatty acids at the sn-1 and sn-2 positions. The reaction starts from a glycerone phosphate (dihydroxyacetone phosphate) produced in glycolysis. The glycerone phosphate is transformed into an sn-glycerol 3-phosphate (glycerol 3 phosphate) by NADPH-driven glycerol-3-phosphate dehydrogenase. sn-Glycerol 3-phosphate is transformed to a 1-acyl-sn-glycerol 3-phosphate (lysophosphatidic acid). This can be achieved by an sn-glycerol-3-phosphate acyltransferase that interacts either with a long-chain acyl-CoA or with an acyl-[acp]. The 1-acyl-sn-glycerol 3-phosphate is transformed into a 1,2-diacyl-sn-glycerol 3-phosphate (phosphatidic acid) through a 1-acylglycerol-3-phosphate O-acyltransferase. This compound is then converted into a CPD-diacylglycerol through a CTP phosphatidate cytididyltransferase. CPD-diacylglycerol can be transformed either into an L-1-phosphatidylserine or an L-1-phosphatidylglycerol-phosphate through a phosphatidylserine synthase or a phosphatidylglycerophosphate synthase, respectively. The L-1-phosphatidylserine transforms into L-1-phosphatidylethanolamine through a phosphatidylserine decarboxylase. On the other hand, L-1-phosphatidylglycerol-phosphate gets transformed into an L-1-phosphatidyl-glycerol through a phosphatidylglycerophosphatase. These 2 products combine to produce a cardiolipin and an ethanolamine. The L-1 phosphatidyl-glycerol can also interact with cardiolipin synthase resulting in a glycerol and a cardiolipin.